Gut microbiome atlas model msp_0115c: Starch and sucrose metabolism
Organism: Lachnoclostridium phytofermentans 2 (metagenomic species pangenome msp_0115c)
18 reactions.
The model file names no subsystems; reactions are grouped by the subsystem or pathway that their identifiers have in BiGG, VMH, KEGG or MetaCyc, so a group may be only a fragment of its pathway.

- H2O + TRHL -> 2 D-Glucose in the cytosol. alpha,alpha-Trehalose glucohydrolase (EC 3.2.1.28), no gene assigned.
- Phosphate + H+ + CELB <-> D-Glucose + Glucose-1-phosphate in the cytosol. Cellobiose:orthophosphate alpha-D-glucosyltransferase (EC 2.4.1.20), no gene assigned.
- Phosphate + H+ + Maltose <-> D-Glucose + beta-D-Glucose 1-phosphate in the cytosol. Maltose:orthophosphate 1-beta-D-glucosyltransferase (EC 2.4.1.8), no gene assigned.
- Phosphate + H+ + TRHL <-> D-Glucose + beta-D-Glucose 1-phosphate in the cytosol. alpha,alpha-Trehalose:orthophosphate beta-D-glucosyltransferase (EC 2.4.1.64), no gene assigned.
- Maltose + Amylotriose <-> D-Glucose + Maltotetraose in the cytosol. Amylomaltase (maltotriose) (EC 2.4.1.25), no gene assigned.
- Maltose + Maltotetraose <-> D-Glucose + Maltopentaose in the cytosol. Amylomaltase (maltotetraose) (EC 2.4.1.25), no gene assigned.
- Maltose + Maltopentaose <-> D-Glucose + Maltohexaose in the cytosol. Amylomaltase (maltopentaose) (EC 2.4.1.25), no gene assigned.
- beta-D-Glucose 1-phosphate <-> beta-D-Glucose 6-phosphate in the cytosol. beta-D-Glucose 1-phosphate 1,6-phosphomutase (EC 5.4.2.6), no gene assigned.
- ATP + Glucose-1-phosphate <-> PPi + ADPglucose in the cytosol. ATP:alpha-D-glucose-1-phosphate adenyltransferase (EC 2.7.7.27), no gene assigned.
- Phosphate + H+ + Starch <-> Glucose-1-phosphate + Amylose in the cytosol. 1,4-alpha-D-Glucan:orthophosphate alpha-D-glucosyltransferase (EC 2.4.1.1), no gene assigned.
- H2O + CELB -> 2 beta-D-Glucose in the cytosol. beta-D-Glucoside glucohydrolase (EC 3.2.1.21), no gene assigned.
- H2O + CELB -> 2 D-Glucose in the cytosol. 1,4-beta-D-Glucan glucohydrolase (EC 3.2.1.74, 3.2.1.21), no gene assigned.
- H2O + Trehalose 6-phosphate -> D-Glucose + D-glucose-6-phosphate in the cytosol. alpha,alpha-Trehalose-6-phosphate phosphoglucohydrolase (EC 3.2.1.122, 3.2.1.93), no gene assigned.
- H2O + 6-Phosphosucrose -> D-glucose-6-phosphate + D-Fructose in the cytosol. Sucrose 6-phosphate fructohydrolase (EC 3.2.1.26), no gene assigned.
- H2O + Cyclomaltodextrin -> Maltodextrin in the cytosol. Cyclomaltodextrin dextrin-hydrolase (decyclizing) (EC 3.2.1.54), no gene assigned.
- H2O + D-Glucoside -> D-Glucose + ROH in the cytosol. D-Glucoside glucohydrolase (EC 3.2.1.21), no gene assigned.
- Starch -> 4 D-Glucose + Maltose in the cytosol. 1,4-alpha-D-Glucan maltohydrolase (EC 3.2.1.2), no gene assigned.
- H2O + Maltose -> 2 D-Glucose in the cytosol. alpha-D-Glucoside glucohydrolase (EC 3.2.1.20), no gene assigned.